Novobiocin biosynthesis - Citrobacter sp. LUTT5
KEGG pathway citr00401
Organism: Citrobacter sp. LUTT5 (Prokaryotes > Bacteria > Enterobacteria > Citrobacter)
The steps and any description are KEGG's general ones. This genome's genes are matched to them by orthology.
Only part of this genome's gene assignments is listed here.
Class: Metabolism > Biosynthesis of other secondary metabolites

Reactions
* L-Tyrosine <=> 3-(4-Hydroxyphenyl)pyruvate. L-Tyrosine + 2-Oxoglutarate <=> 3-(4-Hydroxyphenyl)pyruvate + L-Glutamate (R00734, EC 2.6.1.9). Catalysed by histidinol-phosphate aminotransferase: hisC (GUC46_08910).
* Prephenate => 3-(4-Hydroxyphenyl)pyruvate. Prephenate + NAD+ <=> 3-(4-Hydroxyphenyl)pyruvate + CO2 + NADH + H+ (R01728, EC 1.3.1.12). Catalysed by chorismate mutase / prephenate dehydrogenase: tyrA (GUC46_06030).
